AGORA2 Escherichia coli KTE186: Primary amine metabolism
Organism: Escherichia coli KTE186
4 reactions and 5 genes.

1. N-Methyl-2-oxoglutaramate methylamidohydrolase (MOGMAH)
   H2O + N-Methyl-2-oxoglutaramate <=> 2-Oxoglutarate + methylammonium  (cytosol)
   Genes: A13I_RS15445

2. Octopamine hydro-lyase (deaminating) (OPMNHL)
   p-Hydroxyphenylethanolamine <=> (4-hydroxyphenyl)acetaldehyde + Ammonium  (cytosol)
   Genes: A13I_RS23700 or WP_016237448.1

3. NADH:trimethylamine-N-oxide oxidoreductase, irreversible (FTMAORi)
   FAD + H2O + trimethylamine => FADH2 + H+ + Trimethylamine N-oxide  (cytosol)
   Genes: A13I_RS07090 or A13I_RS02110

4. NADH:trimethylamine-N-oxide oxidorductase, irreversible (NTMAORi)
   2 H+ + NADH + Trimethylamine N-oxide => H2O + NAD+ + trimethylamine  (cytosol)
   Genes: A13I_RS02110 or A13I_RS07090

Genes: A13I_RS07090, A13I_RS02110, A13I_RS15445, A13I_RS23700, WP_016237448.1